Citric Acid Cycle in Blastococcus saxobsidens DD2
Subsystem of KBase model GCF_000284015.1, a genome-scale metabolic model of Blastococcus saxobsidens DD2. It holds 3 reactions and 4 genes.
The model file names no subsystems; reactions are grouped by the subsystem or pathway that their identifiers have in BiGG, VMH, KEGG or MetaCyc, so a group may be only a fragment of its pathway.

- Fumarate + 2-Demethylmenaquinol 8 ⇌ Succinate + 2-Demethylmenaquinone 8 in the cytosol. fumarate reductase (EC 1.3.99.1), encoded by BLASA_RS04190 or BLASA_RS15650 or (BLASA_RS04190 and BLASA_RS04185).
- Fumarate + Menaquinol 8 ⇌ Succinate + Menaquinone 8 in the cytosol. fumarate reductase (EC 1.3.99.1), encoded by BLASA_RS04190 or BLASA_RS15650 or (BLASA_RS04190 and BLASA_RS04185).
- L-Malate + Menaquinone 8 → Oxaloacetate + Menaquinol 8 in the cytosol. Malate dehydrogenase (menaquinone 8 as acceptor) (EC 1.1.99.16), encoded by BLASA_RS21045.